Metabolite Repair in an organism or community that the file does not name
Subsystem of SRR9220080.asm1 (Gibbons-Lab/2021_microbiome_course_data), a genome-scale metabolic model of an organism or community that the file does not name. It holds 8 reactions and 2 genes.
The model file names no subsystems; reactions are grouped by the subsystem or pathway that their identifiers have in BiGG, VMH, KEGG or MetaCyc, so a group may be only a fragment of its pathway.

1. NADH hydratase (NADHHR)
   H2O + NADH => (R)-NADHX  (cytosol)
   Genes: k141_73_106 (can also be spontaneous)

2. NADHX epimerase (NADHXE)
   Adenosine 5'-(3-{5-[(2S)-5-carbamoyl-2-hydroxy-3,4-dihydropyridin-1-yl]-5-deoxy-?-D-ribofuranosyl} dihydrogen diphosphate) <=> (R)-NADHX  (cytosol)
   Genes: k141_16_348

3. NADH hydratase (NADHHS)
   H2O + NADH => Adenosine 5'-(3-{5-[(2S)-5-carbamoyl-2-hydroxy-3,4-dihydropyridin-1-yl]-5-deoxy-?-D-ribofuranosyl} dihydrogen diphosphate)  (cytosol)
   Genes: k141_73_106 (can also be spontaneous)

4. NADHX dehydratase (NADHXD)
   ADP + Adenosine 5'-(3-{5-[(2S)-5-carbamoyl-2-hydroxy-3,4-dihydropyridin-1-yl]-5-deoxy-?-D-ribofuranosyl} dihydrogen diphosphate) => AMP + H+ + NADH + Phosphate  (cytosol)
   Genes: k141_16_348

5. NADPH hydratase (NADPHHR)
   H2O + NADPH => (R)-NADPHX  (cytosol)
   Genes: k141_73_106 (can also be spontaneous)

6. NADPHX epimerase (NADPHXE)
   (R)-NADPHX <=> (S)-NADPHX  (cytosol)
   Genes: k141_16_348

7. NADPHX dehydratase (NADPHXD)
   ADP + (S)-NADPHX => AMP + H+ + NADPH + Phosphate  (cytosol)
   Genes: k141_16_348

8. NADPH hydratase (NADPHHS)
   H2O + NADPH => (S)-NADPHX  (cytosol)
   Genes: k141_73_106 (can also be spontaneous)